Cardiolipin Biosynthesis CL(i-14:0/i-16:0/a-21:0/i-24:0) (SMP0063044, PW064003)

Organism: Homo sapiens
Category: Disease

Description:
Cardiolipin (CL) is an important component of the inner mitochondrial membrane where it constitutes about 20% of the total lipid composition. It is essential for the optimal function of numerous enzymes that are involved in mitochondrial energy metabolism. (Wikipedia) Cardiolipin biosynthesis occurs mainly in the mitochondria, but there also exists an alternative synthesis route for CDP-diacylglycerol that takes place in the endoplasmic reticulum. This second route may supplement this pathway. All membrane-localized enzymes are coloured dark green in the image. First, dihydroxyacetone phosphate (or glycerone phosphate) from glycolysis is used by the cytosolic enzyme glycerol-3-phosphate dehydrogenase [NAD(+)] to synthesize sn-glycerol 3-phosphate. Second, the mitochondrial outer membrane enzyme glycerol-3-phosphate acyltransferase esterifies an acyl-group to the sn-1 position of sn-glycerol 3-phosphate to form 1-acyl-sn-glycerol 3-phosphate (lysophosphatidic acid or LPA). Third, the enzyme 1-acyl-sn-glycerol-3-phosphate acyltransferase converts LPA into phosphatidic acid (PA or 1,2-diacyl-sn-glycerol 3-phosphate) by esterifying an acyl-group to the sn-2 position of the glycerol backbone. PA is then transferred to the inner mitochondrial membrane to continue cardiolipin synthesis. Fourth, magnesium-dependent phosphatidate cytidylyltransferase catalyzes the conversion of PA into CDP-diacylglycerol. Fifth, CDP-diacylglycerol--glycerol-3-phosphate 3-phosphatidyltransferase synthesizes phosphatidylglycerophosphate (PGP). Sixth, phosphatidylglycerophosphatase and protein-tyrosine phosphatase dephosphorylates PGP to form phosphatidylglycerol (PG). Last, cardiolipin synthase catalyzes the synthesis of cardiolipin by transferring a phosphatidyl group from a second CDP-diacylglycerol to PG. It requires a divalent metal cation cofactor. Newly synthesized cardiolipins undergo remodeling, a process carried out by the enzyme tafazzin. A mutated tafazzin gene disrupts this post-synthetic remodeling and causes Barth syndrome (BTHS), an X-linked human disease (PMID: 16973164). BTHS patients seem to lack acyl specificity and consequently, many potential cardiolipin species can exist (PMID: 16226238).

Reactions and transport:
1. NADH + Dihydroxyacetone phosphate + Hydrogen Ion => NAD + Glycerol 3-phosphate; catalysed by Glycerol-3-phosphate dehydrogenase [NAD(+)], cytoplasmic (GPD1)
2. Isotetradecanoyl-CoA + Glycerol 3-phosphate => Coenzyme A + LPA(i-14:0/0:0); catalysed by Glycerol-3-phosphate acyltransferase 1, mitochondrial (GPAM)
3. LPA(i-14:0/0:0) + Isohexadecanoyl-CoA => Coenzyme A + PA(i-14:0/i-16:0); catalysed by 1-acyl-sn-glycerol-3-phosphate acyltransferase epsilon (AGPAT5)
4. Cytidine triphosphate + PA(i-14:0/i-16:0) => CDP-DG(i-14:0/i-16:0) + Pyrophosphate; catalysed by Phosphatidate cytidylyltransferase 2 (CDS2); EC 2.7.7.41
5. CDP-DG(i-14:0/i-16:0) + Glycerol 3-phosphate => Cytidine monophosphate + PGP(i-14:0/i-16:0); catalysed by CDP-diacylglycerol--glycerol-3-phosphate 3-phosphatidyltransferase, mitochondrial (PGS1); EC 2.7.8.5
6. Water + PGP(i-14:0/i-16:0) => PG(i-14:0/i-16:0) + Phosphate; catalysed by Phosphatidylglycerophosphatase and protein-tyrosine phosphatase 1 (PTPMT1)
7. PG(i-14:0/i-16:0) + CDP-DG(a-21:0/i-24:0) => Cytidine monophosphate + CL(i-14:0/i-16:0/a-21:0/i-24:0); catalysed by Cardiolipin synthase (CRLS1)

Linked pathways:
Glycolysis via Dihydroxyacetone phosphate

Proteins:
Phosphatidate cytidylyltransferase 2 (CDS2, O95674); Cardiolipin synthase (CRLS1, Q9UJA2); CDP-diacylglycerol--glycerol-3-phosphate 3-phosphatidyltransferase, mitochondrial (PGS1, Q32NB8); Glycerol-3-phosphate acyltransferase 1, mitochondrial (GPAM, Q9HCL2); Glycerol-3-phosphate dehydrogenase [NAD(+)], cytoplasmic (GPD1, P21695); Phosphatidylglycerophosphatase and protein-tyrosine phosphatase 1 (PTPMT1, Q8WUK0); 1-acyl-sn-glycerol-3-phosphate acyltransferase epsilon (AGPAT5, Q9NUQ2)

Metabolites:
CDP-DG(a-21:0/i-24:0); CDP-DG(i-14:0/i-16:0); CL(i-14:0/i-16:0/a-21:0/i-24:0); Coenzyme A; Cytidine monophosphate; Cytidine triphosphate; Dihydroxyacetone phosphate; Glycerol 3-phosphate; Hydrogen Ion; Isohexadecanoyl-CoA; Isotetradecanoyl-CoA; LPA(i-14:0/0:0); NAD; NADH; PA(i-14:0/i-16:0); PG(i-14:0/i-16:0); PGP(i-14:0/i-16:0); Phosphate; Pyrophosphate; Water

References:
PMID 16678169, PMID 21173190, PMID 22409430, PMID 18238778, PMID 16460752, PMID 24549054, PMID 7772607, PMID 14702039, PMID 17974005